BPE_RA7 (Devlin-Moyer/macaw): L-citrulline biosynthesis
Organism: an organism or community that the file does not name
5 reactions and 6 genes.

1. arginase (ARGINASE-RXN), EC 3.5.3.1
   L-arginine + H2O <-> L-ornithine + urea  (system)
   Genes: BP0538

2. ornithine aminotransferase;ornithine delta-aminotransferase;ornithine-delta-aminotransferase;ornithine delta-transaminase (ORNITHINE-GLU-AMINOTRANSFERASE-RXN), EC 2.6.1.13
   2-oxoglutarate + L-ornithine <-> L-glutamate + L-glutamate-5-semialdehyde  (system)
   Genes: BP0539 or BP3539

3. glutamate 5-kinase;gamma-glutamyl kinase (GLUTKIN-RXN), EC 2.7.2.11
   ATP + L-glutamate -> ADP + gamma-L-glutamyl 5-phosphate  (system)
   Genes: BP0746

4. glutamate-5-semialdehyde dehydrogenase;gamma-glutamyl phosphate reductase (GLUTSEMIALDEHYDROG-RXN), EC 1.2.1.41
   gamma-L-glutamyl 5-phosphate + NADPH + H+ -> L-glutamate-5-semialdehyde + NADP+ + phosphate  (system)
   Genes: BP2041

5. ornithine carbamoyltransferase;ornithine carbamoyltransferase, catabolic;L-ornithine carbamoyltransferase (ORNCARBAMTRANSFER-RXN), EC 2.1.3.3
   carbamoyl phosphate + L-ornithine <-> L-citrulline + H+ + phosphate  (system)
   Genes: BP3538